Fatty acid oxidation in Lachnospiraceae bacterium 7 1 58FAA
Subsystem of AGORA2 Lachnospiraceae bacterium 7 1 58FAA, a genome-scale metabolic model of Lachnospiraceae bacterium 7 1 58FAA, version 2.01. It holds 8 reactions and 9 genes.
Reactions are grouped by the subsystem they have in other AGORA2 strains.

1. acetyl-CoA C-acyltransferase (butanoyl-CoA) (r), EC 2.3.1.16
   Acetyl-CoA + Butanoyl-CoA <-> 3-Oxohexanoyl-CoA + CoA  (cytoplasm)
   Genes: HMPREF0995_RS22670 or HMPREF0995_RS22250 or HMPREF0995_RS22760 or HMPREF0995_RS25880 or HMPREF0995_RS26000 or HMPREF0995_RS10550 or HMPREF0995_RS22250 or HMPREF0995_RS22670 or HMPREF0995_RS22760 or HMPREF0995_RS26000 or HMPREF0995_RS10550 or HMPREF0995_RS25880

2. acetyl-CoA C-acyltransferase (hexanoyl-CoA) (r), EC 2.3.1.16
   Acetyl-CoA + Hexanoyl-CoA (n-C6:0CoA) <-> 3-Oxooctanoyl-CoA + CoA  (cytoplasm)
   Genes: HMPREF0995_RS10550 or HMPREF0995_RS26000 or HMPREF0995_RS25880 or HMPREF0995_RS22760 or HMPREF0995_RS22670 or HMPREF0995_RS22250

3. acetyl-CoA C-acyltransferase (octanoyl-CoA) (r), EC 2.3.1.16
   Acetyl-CoA + Octanoyl-CoA (n-C8:0CoA) <-> 3-Oxodecanoyl-CoA + CoA  (cytoplasm)
   Genes: HMPREF0995_RS22760 or HMPREF0995_RS22670 or HMPREF0995_RS22250 or HMPREF0995_RS10550 or HMPREF0995_RS26000 or HMPREF0995_RS25880

4. acetyl-CoA C-acyltransferase (decanoyl-CoA) (r), EC 2.3.1.16
   Acetyl-CoA + Decanoyl-CoA (n-C10:0CoA) <-> 3-Oxododecanoyl-CoA + CoA  (cytoplasm)
   Genes: HMPREF0995_RS22670 or HMPREF0995_RS22250 or HMPREF0995_RS22760 or HMPREF0995_RS26000 or HMPREF0995_RS10550 or HMPREF0995_RS25880

5. acetyl-CoA C-acyltransferase (dodecanoyl-CoA) (r), EC 2.3.1.16
   Acetyl-CoA + Dodecanoyl-CoA (n-C12:0CoA) <-> 3-Oxotetradecanoyl-CoA + CoA  (cytoplasm)
   Genes: HMPREF0995_RS22250 or HMPREF0995_RS22670 or HMPREF0995_RS22760 or HMPREF0995_RS25880 or HMPREF0995_RS26000 or HMPREF0995_RS10550

6. acetyl-CoA C-acyltransferase (tetradecanoyl-CoA) (r), EC 2.3.1.16
   Acetyl-CoA + Tetradecanoyl-CoA (n-C14:0CoA) <-> 3-oxopalmitoyl-CoA(4-) + CoA  (cytoplasm)
   Genes: HMPREF0995_RS22250 or HMPREF0995_RS22670 or HMPREF0995_RS22760 or HMPREF0995_RS25880 or HMPREF0995_RS26000 or HMPREF0995_RS10550

7. Acetyl Coenzyme A Acp Transacylase, EC 2.3.1.38
   acyl carrier protein + Acetyl-CoA <-> Acetyl-ACP + CoA  (cytoplasm)
   Genes: HMPREF0995_RS18675 and HMPREF0995_RS18655

8. Malonyl Coenzyme A-Acp Transacylase, EC 2.3.1.85
   acyl carrier protein + Malonyl-CoA <-> CoA + Malonyl-[acyl-carrier protein]  (cytoplasm)
   Genes: HMPREF0995_RS18665

Genes: HMPREF0995_RS22670, HMPREF0995_RS22250, HMPREF0995_RS22760, HMPREF0995_RS25880, HMPREF0995_RS26000, HMPREF0995_RS10550, HMPREF0995_RS18675, HMPREF0995_RS18655, HMPREF0995_RS18665